Exchange and demand reactions in an organism or community that the file does not name
Subsystem of pairedModel_3B05_Kbase.sbml_B2R09_Kbase (ashi198/FBA_analysis), a genome-scale metabolic model of an organism or community that the file does not name. It holds 6 reactions.

Boundary reactions, cytosol_0, enters the system: DNA replication; RNA transcription; Protein biosynthesis; DNA replication; RNA transcription; Protein biosynthesis.